Pathway: Propanoate metabolism - Citrobacter sp. CFNIH10
KEGG pathway cir00640
Organism: Citrobacter sp. CFNIH10 (Prokaryotes > Bacteria > Enterobacteria > Citrobacter)
Projected from a reference pathway through KEGG orthologs, so not all of it need apply to this organism.
Class: Metabolism > Carbohydrate metabolism

## Reactions
Propenoyl-CoA <=> 3-Hydroxypropionyl-CoA. 3-Hydroxypropionyl-CoA <=> Propenoyl-CoA + H2O (R03045, EC 4.2.1.17). Catalysed by 3-hydroxyacyl-CoA dehydrogenase / enoyl-CoA hydratase / 3-hydroxybutyryl-CoA epimerase: fadJ (C2U53_27745); 3-hydroxyacyl-CoA dehydrogenase / enoyl-CoA hydratase / 3-hydroxybutyryl-CoA epimerase / enoyl-CoA isomerase: fadB (C2U53_10410).
(R)-Methylmalonyl-CoA <=> Succinyl-CoA (R00833, EC 5.4.99.2). Catalysed by methylmalonyl-CoA mutase: C2U53_17435.
Oxaloacetate + Propanoyl-CoA <=> 2-Methylcitrate. 2-Methylcitrate + CoA <=> Propanoyl-CoA + Oxaloacetate + H2O (R00931, EC 2.3.3.5). Catalysed by 2-methylcitrate synthase: C2U53_15240.
2-Methylcitrate => (Z)-But-2-ene-1,2,3-tricarboxylate. 2-Methylcitrate <=> (Z)-But-2-ene-1,2,3-tricarboxylate + H2O (R04424, EC 4.2.1.79). Catalysed by 2-methylcitrate dehydratase: C2U53_15245.
(Z)-But-2-ene-1,2,3-tricarboxylate <=> (2S,3R)-3-Hydroxybutane-1,2,3-tricarboxylate. (2S,3R)-3-Hydroxybutane-1,2,3-tricarboxylate <=> (Z)-But-2-ene-1,2,3-tricarboxylate + H2O (R04425, EC 4.2.1.99). Catalysed by aconitate hydratase 2 / 2-methylisocitrate dehydratase: acnB (C2U53_04280).
(2S,3R)-3-Hydroxybutane-1,2,3-tricarboxylate <=> Succinate. (2S,3R)-3-Hydroxybutane-1,2,3-tricarboxylate <=> Pyruvate + Succinate (R00409, EC 4.1.3.30). Catalysed by methylisocitrate lyase: C2U53_15235.
Propanoyl-CoA <=> Propionyladenylate. Propionyladenylate + CoA <=> AMP + Propanoyl-CoA (R00926, EC 6.2.1.1, 6.2.1.17). Catalysed by acetyl-CoA synthetase: acs (C2U53_11975); propionyl-CoA synthetase: prpE (C2U53_15250).
Propionyladenylate <=> Propanoate. ATP + Propanoate <=> Diphosphate + Propionyladenylate (R01354, EC 6.2.1.1, 6.2.1.17). Catalysed by acetyl-CoA synthetase: acs; propionyl-CoA synthetase: prpE.
Propanoyl phosphate <=> Propanoyl-CoA. Propanoyl-CoA + Orthophosphate <=> Propanoyl phosphate + CoA (R00921, EC 2.3.1.222, 2.3.1.8). Catalysed by phosphate acetyltransferase: C2U53_27445; phosphate propanoyltransferase: C2U53_26040.
Propanoyl-CoA => Succinyl-CoA. Propanoyl-CoA + Succinate <=> Succinyl-CoA + Propanoate (R11773, EC 2.8.3.27). Catalysed by propionyl-CoA:succinyl-CoA transferase: C2U53_17420.
2-Oxobutanoate <=> Propanoyl-CoA. 2-Oxobutanoate + CoA <=> Propanoyl-CoA + Formate (R06987, EC 2.3.1.54). Catalysed by formate C-acetyltransferase: pflB (C2U53_06260), pflB (C2U53_18900).
Enzyme N6-(dihydrolipoyl)lysine => Enzyme N6-(lipoyl)lysine. Enzyme N6-(dihydrolipoyl)lysine + NAD+ <=> Enzyme N6-(lipoyl)lysine + NADH + H+ (R07618, EC 1.8.1.4). Catalysed by dihydrolipoyl dehydrogenase: lpdA (C2U53_04300).
Propanoate <=> Propanoyl phosphate. ATP + Propanoate <=> ADP + Propanoyl phosphate (R01353, EC 2.7.2.1, 2.7.2.15). Catalysed by acetate kinase: C2U53_27440; propionate kinase: C2U53_06265; propionate kinase: C2U53_26090.
Propenoyl-CoA => Propanoyl-CoA. Propanoyl-CoA + NADP+ <=> Propenoyl-CoA + NADPH + H+ (R00919, EC 1.3.1.-). Catalysed by acrylyl-CoA reductase (NADPH): C2U53_06945.
beta-Alanine <=> 3-Oxopropanoate. beta-Alanine + 2-Oxoglutarate <=> 3-Oxopropanoate + L-Glutamate (R00908, EC 2.6.1.19). Catalysed by 4-aminobutyrate aminotransferase: C2U53_07990; 4-aminobutyrate aminotransferase / (S)-3-amino-2-methylpropionate transaminase / 5-aminovalerate transaminase: C2U53_29575.
Acetyl-CoA => Malonyl-CoA. ATP + Acetyl-CoA + HCO3- <=> ADP + Orthophosphate + Malonyl-CoA (R00742, EC 6.4.1.2). Catalysed by acetyl-CoA carboxylase, biotin carboxylase subunit: accC (C2U53_06970); acetyl-CoA carboxylase carboxyl transferase subunit alpha: C2U53_03960; acetyl-CoA carboxylase carboxyl transferase subunit beta: C2U53_27545; acetyl-CoA carboxylase biotin carboxyl carrier protein: C2U53_06965.
(S)-Methylmalonyl-CoA => Propanoyl-CoA. (S)-Methylmalonyl-CoA <=> Propanoyl-CoA + CO2 (R00923, EC 4.1.1.-). Catalysed by methylmalonyl-CoA decarboxylase: C2U53_17425.
Succinate <=> Succinyl-CoA. ATP + Succinate + CoA <=> ADP + Orthophosphate + Succinyl-CoA (R00405, EC 6.2.1.5). Catalysed by succinyl-CoA synthetase alpha subunit: C2U53_17145; succinyl-CoA synthetase beta subunit: C2U53_17140.
Glycerone phosphate => Methylglyoxal. Glycerone phosphate <=> Methylglyoxal + Orthophosphate (R01016, EC 4.2.3.3). Catalysed by methylglyoxal synthase: mgsA (C2U53_19490).
Methylglyoxal => Hydroxyacetone. Methylglyoxal + NADPH + H+ <=> Hydroxyacetone + NADP+ (R02528, EC 1.1.1.-). Catalysed by NADP-dependent alcohol dehydrogenase: C2U53_05620.
Hydroxyacetone => Propane-1,2-diol. Propane-1,2-diol + NAD+ <=> Hydroxyacetone + NADH + H+ (R10717, EC 1.1.1.6). Catalysed by glycerol dehydrogenase: gldA (C2U53_02040), gldA (C2U53_02055), gldA (C2U53_11035).
(S)-Lactaldehyde <=> Methylglyoxal. (S)-Lactaldehyde + NAD+ <=> Methylglyoxal + NADH + H+ (R10715, EC 1.1.1.6). Catalysed by glycerol dehydrogenase: gldA.
Propane-1,2-diol => Propanal. Propane-1,2-diol <=> Propanal + H2O (R02376, EC 4.2.1.28). Catalysed by propanediol dehydratase large subunit: pduC (C2U53_26005); propanediol dehydratase medium subunit: pduD (C2U53_26010); propanediol dehydratase small subunit: C2U53_26015.
Propanal => Propane-1-ol. Propane-1-ol + NAD+ <=> Propanal + NADH + H+ (R02377, EC 1.1.1.202). Catalysed by 1,3-propanediol dehydrogenase: C2U53_02075; 1-propanol dehydrogenase: C2U53_26065.
Propanal => Propanoyl-CoA. Propanal + NAD+ + CoA <=> Propanoyl-CoA + NADH + H+ (R09097, EC 1.2.1.87). Catalysed by propionaldehyde dehydrogenase: C2U53_26060.

## Compounds on the reference map, across all species
Acetyl-CoA; Succinate; Thiamin diphosphate; Malonyl-CoA; Succinyl-CoA; beta-Alanine; Propanoyl-CoA; 2-Oxobutanoate; Glycerone phosphate; Propanoate; (S)-Lactate; 3-Oxopropanoate; (S)-Lactaldehyde; Propanal; Acrylic acid; Methylglyoxal; Propane-1,2-diol; (S)-Methylmalonyl-CoA; Propynoate; Lactoyl-CoA; Propenoyl-CoA; 3-Hydroxypropanoate; (R)-Methylmalonyl-CoA; Methylmalonate; 2-Methylcitrate; beta-Alanyl-CoA; Propanoyl phosphate; (Z)-But-2-ene-1,2,3-tricarboxylate; (2S,3R)-3-Hydroxybutane-1,2,3-tricarboxylate; Hydroxyacetone; 3-Hydroxypropionyl-CoA; Propane-1-ol; Propionyladenylate; 2-Hydroxybutanoic acid; 3-Oxopropionyl-CoA; (S)-Methylmalonate semialdehyde; Enzyme N6-(lipoyl)lysine; Enzyme N6-(dihydrolipoyl)lysine; 2-(alpha-Hydroxypropyl)thiamine diphosphate; Enzyme N6-(S-propyldihydrolipoyl)lysine; 2-Methyl-trans-aconitate

## Modules complete in this genome
Methylcitrate cycle (M00982)

## Related pathways
Glycolysis / Gluconeogenesis; Citrate cycle (TCA cycle); Glycine, serine and threonine metabolism; Cysteine and methionine metabolism; Valine, leucine and isoleucine degradation; beta-Alanine metabolism; Pyruvate metabolism; C5-Branched dibasic acid metabolism; Pantothenate and CoA biosynthesis
